One subsystem of Cucumis_sativus_SEED_model (dengxiao01/model_contorl), a genome-scale metabolic model of Cucumis sativus: 24 reactions and 21 genes.
The model file names no subsystems; reactions are grouped by the subsystem or pathway that their identifiers have in BiGG, VMH, KEGG or MetaCyc, so a group may be only a fragment of its pathway.

1. Isopentenyl-diphosphate delta3-delta2-isomerase, EC 5.3.3.2
   Isopentenyldiphosphate <-> DMAPP  (mitochondria_0)
   Genes: Cucsa.178500.1 or Cucsa.356680.1

2. Dimethylallyl-diphosphate:isopentenyl-diphosphate, EC 2.5.1.1
   Isopentenyldiphosphate + DMAPP -> PPi + H+ + Geranyldiphosphate  (mitochondria_0)
   Genes: Cucsa.240740.1 or Cucsa.047950.1 or Cucsa.365830.1

3. trans trans Farnesyl diphosphate isopentenyl diphosphate farnesyltranstransferase m0, EC 2.5.1.29
   Isopentenyldiphosphate + Farnesyldiphosphate -> PPi + H+ + Geranylgeranyl diphosphate  (mitochondria_0)
   Genes: (Cucsa.250460.1 or Cucsa.101720.1 or Cucsa.099150.1) or (Cucsa.273850.1 or Cucsa.047950.1) or Cucsa.250460.1

4. trans trans Farnesyl diphosphate isopentenyl diphosphate farnesyltranstransferase r0, EC 2.5.1.29
   Isopentenyldiphosphate + Farnesyldiphosphate -> PPi + H+ + Geranylgeranyl diphosphate  (endoplasmic_Reticulum_0)
   Genes: (Cucsa.250460.1 or Cucsa.101720.1 or Cucsa.099150.1) or (Cucsa.273850.1 or Cucsa.047950.1) or Cucsa.250460.1

5. Mevalonate NADP plus oxidoreductase CoA acylating, EC 1.1.1.34
   2 NADPH + 2 H+ + HMG-CoA -> 2 NADP + CoA + Mevalonic acid  (cytosol_0)
   Genes: Cucsa.119980.1 or Cucsa.005280.1 or Cucsa.099940.1

6. ATP:(R)-mevalonate 5-phosphotransferase, EC 2.7.1.36
   ATP + Mevalonic acid -> ADP + H+ + 5-phosphomevalonate  (cytosol_0)
   Genes: Cucsa.091600.1

7. ATP:(R)-5-phosphomevalonate phosphotransferase, EC 2.7.4.2
   ATP + H+ + 5-phosphomevalonate <-> ADP + 5-diphosphomevalonate  (cytosol_0)
   Genes: Cucsa.312770.1

8. ATP R 5 diphosphomevalonate carboxy lyase adding ATP isopentenyl diphosphate forming, EC 4.1.1.33
   ATP + 5-diphosphomevalonate -> ADP + Phosphate + CO2 + Isopentenyldiphosphate  (cytosol_0)
   Genes: Cucsa.309050.1

9. Isopentenyl-diphosphate delta3-delta2-isomerase, EC 5.3.3.2
   Isopentenyldiphosphate <-> DMAPP  (cytosol_0)
   Genes: Cucsa.178500.1 or Cucsa.356680.1

10. Dimethylallyl-diphosphate:isopentenyl-diphosphate, EC 2.5.1.1
   Isopentenyldiphosphate + DMAPP -> PPi + H+ + Geranyldiphosphate  (cytosol_0)
   Genes: Cucsa.240740.1 or Cucsa.047950.1 or Cucsa.365830.1

11. Geranyl-diphosphate:isopentenyl-diphosphate geranyltrans-transferase, EC 2.5.1.10
   Isopentenyldiphosphate + Geranyldiphosphate -> PPi + H+ + Farnesyldiphosphate  (cytosol_0)
   Genes: Cucsa.240740.1 or Cucsa.365830.1

12. Mevalonate NADP plus oxidoreductase CoA acylating r0, EC 1.1.1.34
   2 NADPH + 2 H+ + HMG-CoA -> 2 NADP + CoA + Mevalonic acid  (endoplasmic_Reticulum_0)
   Genes: Cucsa.119980.1 or Cucsa.005280.1 or Cucsa.099940.1

13. ATP:(R)-5-phosphomevalonate phosphotransferase, EC 2.7.4.2
   ATP + H+ + 5-phosphomevalonate <-> ADP + 5-diphosphomevalonate  (peroxisome_0)
   Genes: Cucsa.312770.1

14. ATP R 5 diphosphomevalonate carboxy lyase adding ATP isopentenyl diphosphate forming x0, EC 4.1.1.33
   ATP + 5-diphosphomevalonate -> ADP + Phosphate + CO2 + Isopentenyldiphosphate  (peroxisome_0)
   Genes: Cucsa.309050.1

15. CTP: 2-C-Methyl-D-erythritol 4-phosphate cytidylyltransferase, EC 2.7.7.60
   CTP + 2-C-methyl-D-erythritol4-phosphate <-> PPi + 4--cytidine5-diphospho-2-C-methyl-D-erythritol  (stroma_0)
   Genes: Cucsa.260460.1

16. ATP 4 Cytidine 5 diphospho 2 C methyl D erythritol 2 phosphotransferase d0, EC 2.7.1.148
   ATP + 4--cytidine5-diphospho-2-C-methyl-D-erythritol -> ADP + H+ + 2-phospho-4--cytidine5-diphospho-2-C-methyl-D-erythritol  (stroma_0)
   Genes: Cucsa.142530.1

17. 2 Phospho 4 cytidine 5 diphospho 2 C methyl D erythritol CMP lyase cyclizing d0, EC 4.6.1.12
   2-phospho-4--cytidine5-diphospho-2-C-methyl-D-erythritol -> CMP + 2-C-methyl-D-erythritol2-4-cyclodiphosphate  (stroma_0)
   Genes: Cucsa.106950.1

18. 1-Deoxy-D-xylulose-5-phosphate isomeroreductase, EC 1.1.1.267
   NADP + 2-C-methyl-D-erythritol4-phosphate <-> NADPH + H+ + 1-deoxy-D-xylulose5-phosphate  (stroma_0)
   Genes: Cucsa.196910.1

19. isopentenyl-diphosphate:NAD(P)+ oxidoreductase, EC 1.17.1.2
   NADPH + H+ + 1-Hydroxy-2-methyl-2-butenyl 4-diphosphate -> H2O + NADP + Isopentenyldiphosphate  (stroma_0)
   Genes: Cucsa.220370.1 or Cucsa.109860.1

20. Isopentenyl-diphosphate delta3-delta2-isomerase, EC 5.3.3.2
   Isopentenyldiphosphate <-> DMAPP  (stroma_0)
   Genes: Cucsa.178500.1 or Cucsa.356680.1

21. trans trans Farnesyl diphosphate isopentenyl diphosphate farnesyltranstransferase d0, EC 2.5.1.29
   Isopentenyldiphosphate + Farnesyldiphosphate -> PPi + H+ + Geranylgeranyl diphosphate  (stroma_0)
   Genes: (Cucsa.250460.1 or Cucsa.101720.1 or Cucsa.099150.1) or (Cucsa.273850.1 or Cucsa.047950.1) or Cucsa.250460.1

22. dimethyallyl diphosphate:NADP+ oxidoreductase, EC 1.17.1.2
   NADPH + H+ + 1-Hydroxy-2-methyl-2-butenyl 4-diphosphate -> H2O + NADP + DMAPP  (stroma_0)
   Genes: Cucsa.220370.1 or Cucsa.109860.1

23. 1-hydroxy-2-methyl-2-(E)-butenyl 4-diphosphate reductase (dmpp), EC 1.17.1.2
   NADH + H+ + 1-Hydroxy-2-methyl-2-butenyl 4-diphosphate -> H2O + NAD + DMAPP  (stroma_0)
   Genes: Cucsa.220370.1 or Cucsa.109860.1

24. isopentenyl diphosphate NAD plus oxidoreductase d0, EC 1.17.1.2
   NADH + H+ + 1-Hydroxy-2-methyl-2-butenyl 4-diphosphate -> H2O + NAD + Isopentenyldiphosphate  (stroma_0)
   Genes: Cucsa.220370.1 or Cucsa.109860.1

Subsystem: Terpenoid backbone biosynthesis